One subsystem of AGORA2 Bradyrhizobium yuanmingense CCBAU 25021, a genome-scale metabolic model of Bradyrhizobium yuanmingense CCBAU 25021, version 2.01: 20 reactions and 14 genes.

1. 4-amino-4-deoxychorismate synthase, EC 2.6.1.85
   chorismate + L-glutamine → 4-amino-4-deoxychorismate + L-glutamate  (cytosol)
   Genes: IC68_RS14665

2. dihydrofolate synthase, EC 6.3.2.12
   ATP + Dihydropteroate + L-glutamate → ADP + 7,8-Dihydrofolate + H+ + phosphate  (cytosol)
   Genes: IC68_RS13095 and IC68_RS13095

3. dihydrofolate reductase, EC 1.5.1.3
   7,8-Dihydrofolate + NADP+ ⇌ Folate + NADPH  (cytosol)
   Genes: IC68_RS15270

4. Dihydrofolate Reductase, EC 1.5.1.3
   7,8-Dihydrofolate + H+ + NADPH ⇌ NADP+ + 5,6,7,8-Tetrahydrofolate  (cytosol)
   Genes: IC68_RS15270

5. TetrahydrofolateL-glutamate gamma-ligase (ADP-forming), EC 6.3.2.17
   ATP + L-glutamate + 5,6,7,8-Tetrahydrofolate → ADP + H+ + phosphate + Tetrahydrofolyl-[Glu](2)  (cytosol)
   Genes: IC68_RS13095 and IC68_RS13095

6. Folylpolyglutamate Synthetase (10Fthf), EC 6.3.2.17
   10-Formyltetrahydrofolate + ATP + 4 L-glutamate → 10-formyltetrahydrofolate-[Glu](5) + ADP + 3 H2O + H+ + phosphate  (cytosol)
   Genes: IC68_RS13095 and IC68_RS13095

7. alkaline phosphatase (Dihydroneopterin), EC 3.1.3.1
   7,8-dihydroneopterin 3-triphosphate(4-) + 3 H2O → Dihydroneopterin + 2 H+ + 3 phosphate  (cytosol)
   Genes: IC68_RS11935 or IC68_RS25990

8. dihydroneopterin aldolase, EC 4.1.2.25
   Dihydroneopterin → 2-Amino-4-hydroxy-6-hydroxymethyl-7,8-dihydropteridine + glycolaldehyde  (cytosol)
   Genes: IC68_RS08815

9. dihydropteroate synthase, EC 2.5.1.15
   2-Amino-4-hydroxy-6-hydroxymethyl-7,8-dihydropteridine + 4-Aminobenzoate → Dihydropteroate + H2O  (cytosol)
   Genes: IC68_RS08820

10. 2-amino-4-hydroxy-6-hydroxymethyldihydropteridine diphosphokinase, EC 2.7.6.3
   2-Amino-4-hydroxy-6-hydroxymethyl-7,8-dihydropteridine + ATP → 2-Amino-4-hydroxy-6-hydroxymethyl-7,8-dihydropteridine diphosphate + AMP + H+  (cytosol)
   Genes: IC68_RS08810

11. dihydropteroate synthase, EC 2.5.1.15
   2-Amino-4-hydroxy-6-hydroxymethyl-7,8-dihydropteridine diphosphate + 4-Aminobenzoate → Dihydropteroate + Diphosphate  (cytosol)
   Genes: IC68_RS08820

12. 5-Formethyltetrahydrofolate Cyclo-Ligase, EC 6.3.3.2
   5-formyltetrahydrofolate(2-) + ATP → ADP + 5,10-Methenyltetrahydrofolate + phosphate  (cytosol)
   Genes: IC68_RS03815

13. Methenyltetrahydrofolate Cyclohydrolase, EC 3.5.4.9
   H2O + 5,10-Methenyltetrahydrofolate ⇌ 10-Formyltetrahydrofolate + H+  (cytosol)
   Genes: IC68_RS12065 and IC68_RS12065

14. formyltetrahydrofolate deformylase, EC 3.5.1.10
   10-Formyltetrahydrofolate + H2O → Formate + H+ + 5,6,7,8-Tetrahydrofolate  (cytosol)
   Genes: IC68_RS31825

15. Methylenetetrahydrofolate Dehydrogenase (NADP), EC 1.5.1.5
   5,10-Methylenetetrahydrofolate + NADP+ ⇌ 5,10-Methenyltetrahydrofolate + NADPH  (cytosol)
   Genes: IC68_RS12065 and IC68_RS12065

16. methylenetetrahydrofolate reductase NADPH2, EC 1.5.1.20
   5-Methyltetrahydrofolate + NADP+ ⇌ 2 H+ + 5,10-Methylenetetrahydrofolate + NADPH  (cytosol)
   Genes: IC68_RS03290

17. GTP 7, 8-8, 9-Dihydrolase, EC 3.5.4.16
   GTP + H2O → Formamidopyrimidine nucleoside triphosphate  (cytosol)
   Genes: IC68_RS25030 or IC68_RS08480

18. Formamidopyrimidine Nucleoside Triphosphate 7, 8-8, 9-Dihydrolase, EC 3.5.4.16
   Formamidopyrimidine nucleoside triphosphate + H2O → 2,5-Diaminopyrimidine nucleoside triphosphate + Formate + H+  (cytosol)
   Genes: IC68_RS25030 or IC68_RS08480

19. GTP 7, 8-8, 9-Dihydrolase, EC 3.5.4.16
   2,5-Diaminopyrimidine nucleoside triphosphate → 2,5-Diamino-6-(5-triphosphoryl-3,4-trihydroxy-2-oxopentyl)- amino-4-oxopyrimidine  (cytosol)
   Genes: IC68_RS08480 or IC68_RS25030

20. 2-Amino-4-Hydroxy-6- (Erythro-1, 2, 3-Trihydroxypropyl) Dihydropteridine Triphosphate 7, 8-8, 9-Dihydrolase, EC 3.5.4.16
   7,8-dihydroneopterin 3-triphosphate(4-) + H2O → 2,5-Diamino-6-(5-triphosphoryl-3,4-trihydroxy-2-oxopentyl)- amino-4-oxopyrimidine  (cytosol)
   Genes: IC68_RS08480 or IC68_RS25030

Genes: IC68_RS14665, IC68_RS11935, IC68_RS25990, IC68_RS15270, IC68_RS13095, IC68_RS08815, IC68_RS08820, IC68_RS03815, IC68_RS31825, IC68_RS08810, IC68_RS03290, IC68_RS12065, IC68_RS25030, IC68_RS08480

Subsystem: Folate metabolism